SRR9205772.asm1 (Gibbons-Lab/2021_microbiome_course_data): Folate biosynthesis
Organism: an organism or community that the file does not name
6 reactions and 4 genes.
The model file names no subsystems; reactions are grouped by the subsystem or pathway that their identifiers have in BiGG, VMH, KEGG or MetaCyc, so a group may be only a fragment of its pathway.

- 4-aminobenzoate-glutamate + H2O + H+ ⇌ 4-Aminobenzoate + D-Glutamate in the cytosol. DACL, no gene assigned.
- 2 Amino 4 hydroxy 6 hydroxymethyl 7 8 dihydropteridine + 4-Aminobenzoate → Dihydropteroate + H2O in the cytosol. Dihydropteroate synthase, encoded by k141_111_117.
- Folate + H+ + NADH → 7,8-Dihydrofolate + NAD+ in the cytosol. Dihydrofolate:NAD+ oxidoreductase (EC 1.5.1.3), encoded by k141_121_110.
- Dihydroneopterin → 2 Amino 4 hydroxy 6 hydroxymethyl 7 8 dihydropteridine + Glycolaldehyde in the cytosol. Dihydroneopterin aldolase, encoded by k141_34_258 or k141_88_93.
- Folate + 2 H+ + 2 NADH → 2 NAD+ + 5,6,7,8-Tetrahydrofolate in the cytosol. 5,6,7,8-Tetrahydrofolate:NAD+ oxidoreductase (EC 1.5.1.3), encoded by k141_121_110.
- Folate + 2 H+ + 2 NADPH → 2 NADP+ + 5,6,7,8-Tetrahydrofolate in the cytosol. 5,6,7,8-Tetrahydrofolate:NADP+ oxidoreductase (EC 1.5.1.3), encoded by k141_121_110.